One subsystem of Bacillota_E_sp_3 (MetabioinfomicsLab/Sanguineti_2025_code), a genome-scale metabolic model of an organism or community that the file does not name: 3 reactions and 1 gene.

1. Glycolate:NAD+ oxidoreductase, EC 1.1.1.29
   NAD + Glycolate -> H+ + NADH + Glyoxalate  (cytosol)
   Genes: mca_mca_bin_173119_contig_162778_903_1

2. D-Glycerate:NAD+ 2-oxidoreductase, EC 1.1.1.29
   NAD + Glycerate <-> H+ + NADH + Hydroxypyruvate  (cytosol)
   Genes: mca_mca_bin_173119_contig_162778_903_1

3. D-Glycerate:NADP+ 2-oxidoreductase, EC 1.1.1.81
   NADP + Glycerate <-> H+ + NADPH + Hydroxypyruvate  (cytosol)
   Genes: mca_mca_bin_173119_contig_162778_903_1

Subsystem: seed.pwy72